Amino acids and related molecules in an organism or community that the file does not name
Subsystem of SRR9222112.asm1 (Gibbons-Lab/2021_microbiome_course_data), a genome-scale metabolic model of an organism or community that the file does not name. It holds 12 reactions and 7 genes.
The model file names no subsystems; reactions are grouped by the subsystem or pathway that their identifiers have in BiGG, VMH, KEGG or MetaCyc, so a group may be only a fragment of its pathway.

- Acetyl-CoA + H2O + 2,3,4,5-Tetrahydrodipicolinate <=> N Acetyl L 2 amino 6 oxopimelate + CoA in the cytosol. Tetrahydrodipicolinate acetyltransferase (EC 2.3.1.-, 2.3.1.89), encoded by k79_76_12.
- N Acetyl L 2 amino 6 oxopimelate + L-Glutamate => N6 Acetyl LL 2 6 diaminopimelate + 2-Oxoglutarate in the cytosol. Acetyl L L diaminopimelate aminotransferase, encoded by k79_134_121.
- N6 Acetyl LL 2 6 diaminopimelate + H2O <=> LL-2,6-Diaminoheptanedioate + Acetate in the cytosol. N6 acetyl LL 2 6 diaminoheptanedioate amidohydrolase, encoded by k79_44_99.
- 3-Hydroxy-2-methylpropanoate + NAD+ => 2-Methyl-3-oxopropanoate + H+ + NADH in the cytosol. 3 hydroxyisobutyrate dehydrogenase, encoded by k79_109_70.
- L-Glutamine + 5-[(5-phospho-1-deoxyribulos-1-ylamino)methylideneamino]-1-(5-phosphoribosyl)imidazole-4-carboxamide => 5-Amino-1-(5-Phospho-D-ribosyl)imidazole-4-carboxamide + D-erythro-1-(Imidazol-4-yl)glycerol 3-phosphate + L-Glutamate + H+ in the cytosol. Imidazole glycerol 3 phosphate synthase (EC 2.4.2.-, 4.1.3.-), no gene assigned.
- D-erythro-1-(Imidazol-4-yl)glycerol 3-phosphate => H2O + 3-(Imidazol-4-yl)-2-oxopropyl phosphate in the cytosol. Imidazoleglycerol phosphate dehydratase (EC 4.2.1.19), no gene assigned.
- 4-Imidazolone-5-propanoate + H2O => N-Formimidoyl-L-glutamate in the cytosol. Imidazolonepropionase (EC 3.5.2.7), encoded by k79_152_27.
- L-Cysteate + H+ => CO2 + Taurine in the cytosol. Sulfinoalanine decarboxylase (EC 4.1.1.15, 4.1.1.29), no gene assigned.
- L methionine R oxide + Reduced thioredoxin => H2O + L-Methionine + Oxidized thioredoxin in the cytosol. L methionine R oxide reductase  trdrd, encoded by k79_104_1.
- Hydrogen peroxide + L-Methionine => H2O + L methionine R oxide in the cytosol. L methionine R oxide  H2O2, encoded by k79_104_1.
- Hydrogen peroxide + L-Methionine => H2O + L Methionine S oxide in the cytosol. L methionine S oxide reductase  H2O2, encoded by k79_142_119.
- L Methionine S oxide + Reduced thioredoxin => H2O + L-Methionine + Oxidized thioredoxin in the cytosol. L methionine S oxide reductase  trdrd (EC 1.8.4.13, 1.8.4.14), encoded by k79_104_1 or k79_142_119.